Glycerophospholipid metabolism in Salmonella enterica subsp enterica serovar Enteritidis str 640631 (part 2 of 2)
Subsystem of AGORA2 Salmonella enterica subsp enterica serovar Enteritidis str 640631, a genome-scale metabolic model of Salmonella enterica subsp enterica serovar Enteritidis str 640631, version 2.01. It holds 203 reactions and 68 genes.

- Glycerol 3-phosphate + proton + fa1coa,Iso-C14:0 CoA Isotetradecanoyl-CoA → 1-isotetradecanoyl-sn-glycerol 3-phosphate (12-methyl-tridecanoyl, iso-C14) + Coenzyme A in the cytosol. isotetradecanoyl-glycerol-3-phosphate O-acyltransferase (EC 2.3.1.15), encoded by (SEEE0631_RS27630 or WP_001272784.1) or (SEEE0631_RS30140 and SEEE0631_RS45220).
- 1-isotetradecanoyl-sn-glycerol 3-phosphate (12-methyl-tridecanoyl, iso-C14) + fa1coa,Iso-C14:0 CoA Isotetradecanoyl-CoA → Coenzyme A + proton + 1,2-diisotetradecanoyl-sn-glycerol 3-phosphate (12-methyl-tridecanoyl, iso-C14) in the cytosol. isotetradecanoyl-1-acylglycerol-3-phosphate O-acyltransferase (EC 2.3.1.51), encoded by SEEE0631_RS45060 or WP_000965730.1.
- CTP + proton + 1,2-diisotetradecanoyl-sn-glycerol 3-phosphate (12-methyl-tridecanoyl, iso-C14) → CDP-1,2-diisotetradecanoylglycerol (12-methyl-tridecanoyl, iso-C14) + Diphosphate in the cytosol. isotetradecanoyl-phosphatidate cytidylyltransferase (EC 2.7.7.41), encoded by SEEE0631_RS27310 or WP_000922422.1.
- CDP-1,2-diisotetradecanoylglycerol (12-methyl-tridecanoyl, iso-C14) + Glycerol 3-phosphate → CMP + proton + Phosphatidylglycerophosphate (12-methyltridecanoyl, iso-C14) in the cytosol. isotetradecanoyl-CDPdiacylglycerolsn-glycerol-3-phosphate 3-phosphatidyltransferase (EC 2.7.8.5), encoded by SEEE0631_RS34805 or WP_001160192.1.
- Water + Phosphatidylglycerophosphate (12-methyltridecanoyl, iso-C14) → Phosphatidylglycerol (12-methyltridecanoyl, iso-C14) + hydrogenphosphate in the cytosol. isotetradecanoyl-Phosphatidylglycerophosphate phosphohydrolase (EC 3.1.3.27), encoded by (WP_000154063.1 or SEEE0631_RS40850) or (WP_000948651.1 or SEEE0631_RS36055).
- CDP-1,2-diisotetradecanoylglycerol (12-methyl-tridecanoyl, iso-C14) + L-serine → CMP + proton + Phosphatidylserine (12-methyl-tridecanoyl, iso-C14) in the cytosol. isotetradecanoyl-CDPdiacylglycerol-serine O-phosphatidyltransferase (EC 2.7.8.8), encoded by SEEE0631_RS32180.
- proton + Phosphatidylserine (12-methyl-tridecanoyl, iso-C14) → Carbon dioxide + Phosphatidylethanolamine (12-methyl-tridecanoyl, iso-C14) in the cytosol. isotetradecanoyl-phosphatidylserine decarboxylase (EC 4.1.1.65), encoded by SEEE0631_RS28170.
- Glycerol 3-phosphate + proton + fa3coa,Iso-C15:0 CoA Isopentadecanoyl-CoA → 1-isopentadecanoyl-sn-glycerol 3-phosphate (13-methyl-tetradecanoyl, iso-C15) + Coenzyme A in the cytosol. isopentadecanoyl-glycerol-3-phosphate O-acyltransferase (EC 2.3.1.15), encoded by (WP_001272784.1 or SEEE0631_RS27630) or (SEEE0631_RS30140 and SEEE0631_RS45220).
- 1-isopentadecanoyl-sn-glycerol 3-phosphate (13-methyl-tetradecanoyl, iso-C15) + fa3coa,Iso-C15:0 CoA Isopentadecanoyl-CoA → Coenzyme A + proton + 1,2-diisopentadecanoyl-sn-glycerol 3-phosphate (13-methyl-tetradecanoyl, iso-C15) in the cytosol. isopentadecanoyl-1-acylglycerol-3-phosphate O-acyltransferase (EC 2.3.1.51), encoded by SEEE0631_RS45060 or WP_000965730.1.
- CTP + proton + 1,2-diisopentadecanoyl-sn-glycerol 3-phosphate (13-methyl-tetradecanoyl, iso-C15) → CDP-1,2-diisopentadecanoylglycerol (13-methyl-tetradecanoyl, iso-C15) + Diphosphate in the cytosol. isopentadecanoyl-phosphatidate cytidylyltransferase (EC 2.7.7.41), encoded by WP_000922422.1 or SEEE0631_RS27310.
- CDP-1,2-diisopentadecanoylglycerol (13-methyl-tetradecanoyl, iso-C15) + Glycerol 3-phosphate → CMP + proton + Phosphatidylglycerophosphate (13-methyltetradecanoyl, iso-C15) in the cytosol. isopentadecanoyl-CDPdiacylglycerolsn-glycerol-3-phosphate 3-phosphatidyltransferase (EC 2.7.8.5), encoded by SEEE0631_RS34805 or WP_001160192.1.
- Water + Phosphatidylglycerophosphate (13-methyltetradecanoyl, iso-C15) → Phosphatidylglycerol (13-methyltetradecanoyl, iso-C15) + hydrogenphosphate in the cytosol. isopentadecanoyl-Phosphatidylglycerophosphate phosphohydrolase (EC 3.1.3.27), encoded by (SEEE0631_RS40850 or WP_000154063.1) or (WP_000948651.1 or SEEE0631_RS36055).
- CDP-1,2-diisopentadecanoylglycerol (13-methyl-tetradecanoyl, iso-C15) + L-serine → CMP + proton + Phosphatidylserine (13-methyl-tetradecanoyl, iso-C15) in the cytosol. isopentadecanoyl-CDPdiacylglycerol-serine O-phosphatidyltransferase (EC 2.7.8.8), encoded by SEEE0631_RS32180.
- proton + Phosphatidylserine (13-methyl-tetradecanoyl, iso-C15) → Carbon dioxide + Phosphatidylethanolamine (13-methyl-tetradecanoyl, iso-C15) in the cytosol. isopentadecanoyl-phosphatidylserine decarboxylase (EC 4.1.1.65), encoded by SEEE0631_RS28170.
- Glycerol 3-phosphate + proton + fa6coa,Iso-C16:0 CoA Isohexadecanoyl-CoA → 1-isohexadecanoyl-sn-glycerol 3-phosphate (14-methyl-pentadecanoyl, iso-C16) + Coenzyme A in the cytosol. isohexadecanoyl-glycerol-3-phosphate O-acyltransferase (EC 2.3.1.15), encoded by (WP_001272784.1 or SEEE0631_RS27630) or (SEEE0631_RS30140 and SEEE0631_RS45220).
- 1-isohexadecanoyl-sn-glycerol 3-phosphate (14-methyl-pentadecanoyl, iso-C16) + fa6coa,Iso-C16:0 CoA Isohexadecanoyl-CoA → Coenzyme A + proton + 1,2-diisohexadecanoyl-sn-glycerol 3-phosphate (14-methyl-pentadecanoyl, iso-C16) in the cytosol. isohexadecanoyl-1-acylglycerol-3-phosphate O-acyltransferase (EC 2.3.1.51), encoded by SEEE0631_RS45060 or WP_000965730.1.
- CTP + proton + 1,2-diisohexadecanoyl-sn-glycerol 3-phosphate (14-methyl-pentadecanoyl, iso-C16) → CDP-1,2-diisohexadecanoylglycerol (14-methyl-pentadecanoyl, iso-C16) + Diphosphate in the cytosol. isohexadecanoyl-phosphatidate cytidylyltransferase (EC 2.7.7.41), encoded by WP_000922422.1 or SEEE0631_RS27310.
- CDP-1,2-diisohexadecanoylglycerol (14-methyl-pentadecanoyl, iso-C16) + Glycerol 3-phosphate → CMP + proton + Phosphatidylglycerophosphate (14-methylpentadecanoyl, iso-C16) in the cytosol. isohexadecanoyl-CDPdiacylglycerolsn-glycerol-3-phosphate 3-phosphatidyltransferase (EC 2.7.8.5), encoded by WP_001160192.1 or SEEE0631_RS34805.
- Water + Phosphatidylglycerophosphate (14-methylpentadecanoyl, iso-C16) → Phosphatidylglycerol (14-methylpentadecanoyl, iso-C16) + hydrogenphosphate in the cytosol. isohexadecanoyl-Phosphatidylglycerophosphate phosphohydrolase (EC 3.1.3.27), encoded by (WP_000154063.1 or SEEE0631_RS40850) or (WP_000948651.1 or SEEE0631_RS36055).
- CDP-1,2-diisohexadecanoylglycerol (14-methyl-pentadecanoyl, iso-C16) + L-serine → CMP + proton + Phosphatidylserine (14-methyl-pentadecanoyl, iso-C16) in the cytosol. isohexadecanoyl-CDPdiacylglycerol-serine O-phosphatidyltransferase (EC 2.7.8.8), encoded by SEEE0631_RS32180.
- proton + Phosphatidylserine (14-methyl-pentadecanoyl, iso-C16) → Carbon dioxide + Phosphatidylethanolamine (14-methyl-pentadecanoyl, iso-C16) in the cytosol. isohexadecanoyl-phosphatidylserine decarboxylase (EC 4.1.1.65), encoded by SEEE0631_RS28170.
- Glycerol 3-phosphate + fa11coa, Iso-C17:0 CoA Isoheptadecanoyl-CoA → 1-isoheptadecanoyl-sn-glycerol 3-phosphate (15-methyl-hexadecanoyl, iso-C17) + Coenzyme A in the cytosol. isoheptadecanoyl-glycerol-3-phosphate O-acyltransferase (EC 2.3.1.15), encoded by (SEEE0631_RS27630 or WP_001272784.1) or (SEEE0631_RS30140 and SEEE0631_RS45220).
- 1-isoheptadecanoyl-sn-glycerol 3-phosphate (15-methyl-hexadecanoyl, iso-C17) + fa11coa, Iso-C17:0 CoA Isoheptadecanoyl-CoA → Coenzyme A + 1,2-diisoheptadecanoyl-sn-glycerol 3-phosphate (15-methyl-hexadecanoyl, iso-C17) in the cytosol. isoheptadecanoyl-1-acylglycerol-3-phosphate O-acyltransferase (EC 2.3.1.51), encoded by WP_000965730.1 or SEEE0631_RS45060.
- CTP + proton + 1,2-diisoheptadecanoyl-sn-glycerol 3-phosphate (15-methyl-hexadecanoyl, iso-C17) → CDP-1,2-diisoheptadecanoylglycerol (15-methyl-hexadecanoyl, iso-C17) + Diphosphate in the cytosol. isoheptadecanoyl-phosphatidate cytidylyltransferase (EC 2.7.7.41), encoded by WP_000922422.1 or SEEE0631_RS27310.
- CDP-1,2-diisoheptadecanoylglycerol (15-methyl-hexadecanoyl, iso-C17) + Glycerol 3-phosphate → CMP + proton + Phosphatidylglycerophosphate (15-methyl-hexadecanoyl, iso-C17) in the cytosol. isoheptadecanoyl-CDPdiacylglycerolsn-glycerol-3-phosphate 3-phosphatidyltransferase (EC 2.7.8.5), encoded by SEEE0631_RS34805 or WP_001160192.1.
- Water + Phosphatidylglycerophosphate (15-methyl-hexadecanoyl, iso-C17) → Phosphatidylglycerol (15-methyl-hexadecanoyl, iso-C17) + hydrogenphosphate in the cytosol. isoheptadecanoyl-Phosphatidylglycerophosphate phosphohydrolase (EC 3.1.3.27), encoded by (SEEE0631_RS40850 or WP_000154063.1) or (WP_000948651.1 or SEEE0631_RS36055).
- CDP-1,2-diisoheptadecanoylglycerol (15-methyl-hexadecanoyl, iso-C17) + L-serine → CMP + proton + Phosphatidylserine (15-methyl-hexadecanoyl, iso-C17) in the cytosol. isoheptadecanoyl-CDPdiacylglycerol-serine O-phosphatidyltransferase (EC 2.7.8.8), encoded by SEEE0631_RS32180.
- proton + Phosphatidylserine (15-methyl-hexadecanoyl, iso-C17) → Carbon dioxide + Phosphatidylethanolamine (15-methyl-hexadecanoyl, iso-C17) in the cytosol. isoheptadecanoyl-phosphatidylserine decarboxylase (EC 4.1.1.65), encoded by SEEE0631_RS28170.
- Glycerol 3-phosphate + Nicotinamide adenine dinucleotide ⇌ Dihydroxyacetone phosphate + proton + Nicotinamide adenine dinucleotide - reduced in the cytosol. Glycerol-3-Phosphate Dehydrogenase (NAD) (EC 1.1.1.94), encoded by SEEE0631_RS39125 or SEEE0631_RS39125.
- Dihydroxyacetone phosphate + Water → glycerone + hydrogenphosphate in the cytosol. Alkaline Phosphatase (EC 3.1.3.1), encoded by WP_000985570.1 or WP_000217902.1.
- Acyl coenzyme A + Dihydroxyacetone phosphate ⇌ 1-acylglycerone 3-phosphate(2-) + Coenzyme A + proton in the cytosol. Acyl-CoA:glycerone-phosphate O-acyltransferase, encoded by SEEE0631_RS27455 or WP_001122767.1.
- Glycerol 3-phosphate + Nicotinamide adenine dinucleotide phosphate → Dihydroxyacetone phosphate + proton + Nicotinamide adenine dinucleotide phosphate - reduced in the cytosol. glycerol-3-phosphate dehydrogenase (NADP) (EC 1.1.1.94), encoded by SEEE0631_RS39125 or SEEE0631_RS39125.
- Glycerol 3-phosphate + Ubiquinone-8 → Dihydroxyacetone phosphate + Ubiquinol-8 in the cytosol. glycerol-3-phosphate dehydrogenase (ubiquinone-8) (EC 1.1.99.5), encoded by WP_000448179.1.
- Glycerol 3-phosphate + Menaquinone 8 → Dihydroxyacetone phosphate + Menaquinol 8 in the cytosol. glycerol-3-phosphate dehydrogenase (menaquinone-8) (EC 1.1.99.5), encoded by SEEE0631_RS38115 or (SEEE0631_RS32410 and (WP_000667146.1 or SEEE0631_RS32415)).
- 2-Demethylmenaquinone 8 + Glycerol 3-phosphate → 2-Demethylmenaquinol 8 + Dihydroxyacetone phosphate in the cytosol. glycerol-3-phosphate dehydrogenase (demethylmenaquinone-8) (EC 1.1.99.5), encoded by SEEE0631_RS38115 or (SEEE0631_RS32410 and (SEEE0631_RS32415 or WP_000667146.1)).
- Flavin adenine dinucleotide oxidized + Glycerol 3-phosphate → Dihydroxyacetone phosphate + Flavin adenine dinucleotide reduced in the cytosol. glycerol 3 phosphate dehydrogenase FAD irreversible, encoded by (SEEE0631_RS32415 or WP_000667146.1) or SEEE0631_RS38115 or SEEE0631_RS32410 or WP_000448179.1.
- CDP-1,2-ditetradecanoylglycerol + L-serine → CMP + proton + phosphatidylserine (ditetradecanoyl, n-C14:0) in the cytosol. Phosphatidylserine syntase (n-C14:0) (EC 2.7.8.8), encoded by SEEE0631_RS32180.
- proton + phosphatidylserine (ditetradecanoyl, n-C14:0) → Carbon dioxide + phosphatidylethanolamine (ditetradecanoyl, n-C14:0) in the cytosol. Phosphatidylserine decarboxylase (n-C14:0) (EC 4.1.1.65), encoded by SEEE0631_RS28170.
- N-Acyl-L-amino acid + Water ⇌ R total + proton + L-2-Amino acid in the cytosol. N-Acyl-L-amino-acid amidohydrolase, encoded by WP_001277825.1.
- ATP + Coenzyme A + Pimelate → AMP + Pimeloyl-CoA + Diphosphate in the cytosol. 6-carboxyhexanoate-CoA ligase (EC 6.2.1.14), no gene assigned.
- 1,2-Diacyl-sn-glycerol (didodecanoyl, n-C12:0) + ATP → ADP + proton + 1,2-didodecanoyl-sn-glycerol 3-phosphate in the cytosol. diacylglycerol kinase (n-C12:0) (EC 2.7.1.107), encoded by SEEE0631_RS27635 or WP_000002900.1.
- 1,2-Diacyl-sn-glycerol (ditetradecanoyl, n-C14:0) + ATP → ADP + proton + 1,2-ditetradecanoyl-sn-glycerol 3-phosphate in the cytosol. diacylglycerol kinase (n-C14:0) (EC 2.7.1.107), encoded by WP_000002900.1 or SEEE0631_RS27635.
- 1,2-Diacyl-sn-glycerol (ditetradec-7-enoyl, n-C14:1) + ATP → ADP + proton + 1,2-ditetradec-7-enoyl-sn-glycerol 3-phosphate in the cytosol. diacylglycerol kinase (n-C14:1) (EC 2.7.1.107), encoded by SEEE0631_RS27635 or WP_000002900.1.
- 1,2-Diacyl-sn-glycerol (dihexadecanoyl, n-C16:0) + ATP → ADP + proton + 1,2-dihexadecanoyl-sn-glycerol 3-phosphate in the cytosol. diacylglycerol kinase (n-C16:0) (EC 2.7.1.107), encoded by WP_000002900.1 or SEEE0631_RS27635.
- 1,2-Diacyl-sn-glycerol (dihexadec-9-enoyl, n-C16:1) + ATP → ADP + proton + 1,2-dihexadec-9-enoyl-sn-glycerol 3-phosphate in the cytosol. diacylglycerol kinase (n-C16:1) (EC 2.7.1.107), encoded by SEEE0631_RS27635 or WP_000002900.1.
- 1,2-Diacyl-sn-glycerol (dioctadecanoyl, n-C18:0) + ATP → ADP + proton + 1,2-dioctadecanoyl-sn-glycerol 3-phosphate in the cytosol. diacylglycerol kinase (n-C18:0) (EC 2.7.1.107), encoded by WP_000002900.1 or SEEE0631_RS27635.
- 1,2-Diacyl-sn-glycerol (dioctadec-11-enoyl, n-C18:1) + ATP → ADP + proton + 1,2-dioctadec-11-enoyl-sn-glycerol 3-phosphate in the cytosol. diacylglycerol kinase (n-C18:1) (EC 2.7.1.107), encoded by SEEE0631_RS27635 or WP_000002900.1.
- (2-Aminoethyl)phosphonate + CTP + proton → CMP-2-aminoethylphosphonate + Diphosphate in the cytosol. Ethanolamine-Phosphate Cytidylyltransferase (EC 2.7.7.14), encoded by SEEE0631_RS39780.
- sn-Glycero-3-phosphocholine + Water → Choline + Glycerol 3-phosphate + proton in the cytosol. Glycerophosphodiester Phosphodiesterase (Glycerophosphocholine) (EC 3.1.4.2, 3.1.4.46), encoded by (SEEE0631_RS38245 or WP_000858952.1 or WP_000073555.1) or SEEE0631_RS32400.
- Choline + Nicotinamide adenine dinucleotide phosphate ⇌ betaine aldehyde + proton + Nicotinamide adenine dinucleotide phosphate - reduced in the cytosol. Choline dehydrogenase (NADP), encoded by WP_000645184.1 or SEEE0631_RS28745 or SEEE0631_RS36865 or SEEE0631_RS35865 or WP_000864924.1 or WP_000152558.1.
- cholesterol + Phosphatidylcholine → lysophosphatidylcholine + cholesterol ester in the cytosol. Phosphatidylcholine:Sterol O-Acyltransferase (EC 2.3.1.43), encoded by WP_000118943.1 or SEEE0631_RS33225.
- 2-Acyl-Sn-Glycero-3-Phosphocholine ⇌ lysophosphatidylcholine in the cytosol. Lysolecithin 2,3-acylmutase, encoded by WP_000071169.1 or SEEE0631_RS45625.
- 1,2-Dianteisoheptadecanoyl-sn-glycerol + ATP → ADP + proton + 1,2-dianteisoheptadecanoyl-sn-glycerol 3-phosphate (14-methyl-hexadecanoyl, anteiso-C17) in the cytosol. anteisoheptadecanoyl-Diacylglycerol kinase (EC 2.7.1.107), encoded by SEEE0631_RS27635 or WP_000002900.1.
- 1,2-Dianteisopentadecanoyl-sn-glycerol + ATP → ADP + proton + 1,2-dianteisopentadecanoyl-sn-glycerol 3-phosphate (12-methyl-tetradecanoyl, anteiso-C15) in the cytosol. anteisopentadecanoyl-Diacylglycerol kinase (EC 2.7.1.107), encoded by WP_000002900.1 or SEEE0631_RS27635.
- 1,2-Diisoheptadecanoyl-sn-glycerol + ATP → ADP + proton + 1,2-diisoheptadecanoyl-sn-glycerol 3-phosphate (15-methyl-hexadecanoyl, iso-C17) in the cytosol. isoheptadecanoyl-Diacylglycerol kinase (EC 2.7.1.107), encoded by WP_000002900.1 or SEEE0631_RS27635.
- 1,2-Diisohexadecanoyl-sn-glycerol + ATP → ADP + proton + 1,2-diisohexadecanoyl-sn-glycerol 3-phosphate (14-methyl-pentadecanoyl, iso-C16) in the cytosol. isohexadecanoyl-Diacylglycerol kinase (EC 2.7.1.107), encoded by WP_000002900.1 or SEEE0631_RS27635.
- 1,2-Diisopentadecanoyl-sn-glycerol + ATP → ADP + proton + 1,2-diisopentadecanoyl-sn-glycerol 3-phosphate (13-methyl-tetradecanoyl, iso-C15) in the cytosol. isopentadecanoyl-Diacylglycerol kinase (EC 2.7.1.107), encoded by SEEE0631_RS27635 or WP_000002900.1.
- 1,2-Diisotetradecanoyl-sn-glycerol + ATP → ADP + proton + 1,2-diisotetradecanoyl-sn-glycerol 3-phosphate (12-methyl-tridecanoyl, iso-C14) in the cytosol. isotetradecanoyl-Diacylglycerol kinase (EC 2.7.1.107), encoded by SEEE0631_RS27635 or WP_000002900.1.
- 1-Acyl-sn-glycero-3-phosphoethanolamine (n-C12:0) + Water → laurate + sn-Glycero-3-phosphoethanolamine + proton in the cytosol. Lysophospholipase L1 (2-acylglycerophosphoethanolamine, n-C12:0) (EC 3.1.1.5), encoded by SEEE0631_RS41890 or WP_000487682.1.
- sn-Glycero-3-phosphoethanolamine + Water → Ethanolamine + Glycerol 3-phosphate + proton in the cytosol. Glycerophosphodiester phosphodiesterase (Glycerophosphoethanolamine) (EC 3.1.4.46), encoded by (WP_000858952.1 or SEEE0631_RS38245 or WP_000073555.1) or SEEE0631_RS32400.
- 1-Acyl-sn-glycero-3-phosphoethanolamine (n-C14:0) + Water → sn-Glycero-3-phosphoethanolamine + proton + tetradecanoate (n-C14:0) in the cytosol. Lysophospholipase L1 (2-acylglycerophosphoethanolamine, n-C14:0) (EC 3.1.1.5), encoded by SEEE0631_RS41890 or WP_000487682.1.
- 1-Acyl-sn-glycero-3-phosphoethanolamine (n-C14:1) + Water → sn-Glycero-3-phosphoethanolamine + proton + tetradecenoate (n-C14:1) in the cytosol. Lysophospholipase L1 (2-acylglycerophosphoethanolamine, n-C14:1) (EC 3.1.1.5), encoded by WP_000487682.1 or SEEE0631_RS41890.
- 1-Acyl-sn-glycero-3-phosphoethanolamine (n-C16:0) + Water → sn-Glycero-3-phosphoethanolamine + proton + Hexadecanoate (n-C16:0) in the cytosol. Lysophospholipase L1 (2-acylglycerophosphoethanolamine, n-C16:0) (EC 3.1.1.5), encoded by SEEE0631_RS41890 or WP_000487682.1.
- 1-Acyl-sn-glycero-3-phosphoethanolamine (n-C16:1) + Water → sn-Glycero-3-phosphoethanolamine + proton + Hexadecenoate (n-C16:1) in the cytosol. Lysophospholipase L1 (2-acylglycerophosphoethanolamine, n-C16:1) (EC 3.1.1.5), encoded by SEEE0631_RS41890 or WP_000487682.1.
- 1-Acyl-sn-glycero-3-phosphoethanolamine (n-C18:0) + Water → sn-Glycero-3-phosphoethanolamine + proton + octadecanoate (n-C18:0) in the cytosol. Lysophospholipase L1 (2-acylglycerophosphoethanolamine, n-C18:0) (EC 3.1.1.5), encoded by WP_000487682.1 or SEEE0631_RS41890.
- 1-Acyl-sn-glycero-3-phosphoethanolamine (n-C18:1) + Water → sn-Glycero-3-phosphoethanolamine + proton + octadecenoate (n-C18:1) in the cytosol. Lysophospholipase L1 (2-acylglycerophosphoethanolamine, n-C18:1) (EC 3.1.1.5), encoded by SEEE0631_RS41890 or WP_000487682.1.
- 1-Acyl-sn-glycero-3-phosphoglycerol (n-C12:0) + Water → laurate + Glycerophosphoglycerol + proton in the cytosol. Lysophospholipase L1 (2-acylglycerophosphoglycerol, n-C12:0) (EC 3.1.1.5), encoded by SEEE0631_RS41890 or WP_000487682.1.
- Glycerophosphoglycerol + Water → Glycerol 3-phosphate + Glycerol + proton in the cytosol. Glycerophosphodiester phosphodiesterase (Glycerophosphoglycerol) (EC 3.1.4.46), encoded by (WP_000073555.1 or SEEE0631_RS38245 or WP_000858952.1) or SEEE0631_RS32400.
- 1-Acyl-sn-glycero-3-phosphoglycerol (n-C14:0) + Water → Glycerophosphoglycerol + proton + tetradecanoate (n-C14:0) in the cytosol. Lysophospholipase L1 (2-acylglycerophosphoglycerol, n-C14:0) (EC 3.1.1.5), encoded by WP_000487682.1 or SEEE0631_RS41890.
- 1-Acyl-sn-glycero-3-phosphoglycerol (n-C14:1) + Water → Glycerophosphoglycerol + proton + tetradecenoate (n-C14:1) in the cytosol. Lysophospholipase L1 (2-acylglycerophosphoglycerol, n-C14:1) (EC 3.1.1.5), encoded by WP_000487682.1 or SEEE0631_RS41890.
- 1-Acyl-sn-glycero-3-phosphoglycerol (n-C16:0) + Water → Glycerophosphoglycerol + proton + Hexadecanoate (n-C16:0) in the cytosol. Lysophospholipase L1 (2-acylglycerophosphoglycerol, n-C16:0) (EC 3.1.1.5), encoded by WP_000487682.1 or SEEE0631_RS41890.
- 1-Acyl-sn-glycero-3-phosphoglycerol (n-C16:1) + Water → Glycerophosphoglycerol + proton + Hexadecenoate (n-C16:1) in the cytosol. Lysophospholipase L1 (2-acylglycerophosphoglycerol, n-C16:1) (EC 3.1.1.5), encoded by WP_000487682.1 or SEEE0631_RS41890.
- 1-Acyl-sn-glycero-3-phosphoglycerol (n-C18:0) + Water → Glycerophosphoglycerol + proton + octadecanoate (n-C18:0) in the cytosol. Lysophospholipase L1 (2-acylglycerophosphoglycerol, n-C18:0) (EC 3.1.1.5), encoded by WP_000487682.1 or SEEE0631_RS41890.
- 1-Acyl-sn-glycero-3-phosphoglycerol (n-C18:1) + Water → Glycerophosphoglycerol + proton + octadecenoate (n-C18:1) in the cytosol. Lysophospholipase L1 (2-acylglycerophosphoglycerol, n-C18:1) (EC 3.1.1.5), encoded by SEEE0631_RS41890 or WP_000487682.1.
- 2-dodecanoyl-sn-glycerol 3-phosphate + Water → laurate + Glycerol 3-phosphate + 2 proton in the cytosol. Lysophospholipase L2 (2-acylglycerophosphotidate, n-C12:0) (EC 3.1.1.5), encoded by SEEE0631_RS41890 or WP_000487682.1.
- 2-tetradecanoyl-sn-glycerol 3-phosphate + Water → Glycerol 3-phosphate + 2 proton + tetradecanoate (n-C14:0) in the cytosol. Lysophospholipase L2 (2-acylglycerophosphotidate, n-C14:0) (EC 3.1.1.5), encoded by SEEE0631_RS41890 or WP_000487682.1.
- 2-tetradec-7-enoyl-sn-glycerol 3-phosphate + Water → Glycerol 3-phosphate + 2 proton + tetradecenoate (n-C14:1) in the cytosol. Lysophospholipase L2 (2-acylglycerophosphotidate, n-C14:1) (EC 3.1.1.5), encoded by SEEE0631_RS41890 or WP_000487682.1.
- 2-hexadecanoyl-sn-glycerol 3-phosphate + Water → Glycerol 3-phosphate + 2 proton + Hexadecanoate (n-C16:0) in the cytosol. Lysophospholipase L2 (2-acylglycerophosphotidate, n-C16:0) (EC 3.1.1.5), encoded by WP_000487682.1 or SEEE0631_RS41890.
- 2-hexadec-9-enoyl-sn-glycerol 3-phosphate + Water → Glycerol 3-phosphate + 2 proton + Hexadecenoate (n-C16:1) in the cytosol. Lysophospholipase L2 (2-acylglycerophosphotidate, n-C16:1) (EC 3.1.1.5), encoded by SEEE0631_RS41890 or WP_000487682.1.
- 2-octadecanoyl-sn-glycerol 3-phosphate + Water → Glycerol 3-phosphate + 2 proton + octadecanoate (n-C18:0) in the cytosol. Lysophospholipase L2 (2-acylglycerophosphotidate, n-C18:0) (EC 3.1.1.5), encoded by SEEE0631_RS41890 or WP_000487682.1.
- 2-octadec-11-enoyl-sn-glycerol 3-phosphate + Water → Glycerol 3-phosphate + 2 proton + octadecenoate (n-C18:1) in the cytosol. Lysophospholipase L2 (2-acylglycerophosphotidate, n-C18:1) (EC 3.1.1.5), encoded by WP_000487682.1 or SEEE0631_RS41890.
- 2-Acyl-sn-glycero-3-phosphoethanolamine (n-C12:0) + Water → laurate + sn-Glycero-3-phosphoethanolamine + proton in the cytosol. Lysophospholipase L2 (2-acylglycerophosphoethanolamine, n-C12:0) (EC 3.1.1.5), encoded by WP_000487682.1 or SEEE0631_RS41890.
- 2-Acyl-sn-glycero-3-phosphoethanolamine (n-C14:0) + Water → sn-Glycero-3-phosphoethanolamine + proton + tetradecanoate (n-C14:0) in the cytosol. Lysophospholipase L2 (2-acylglycerophosphoethanolamine, n-C14:0) (EC 3.1.1.5), encoded by SEEE0631_RS41890 or WP_000487682.1.
- 2-Acyl-sn-glycero-3-phosphoethanolamine (n-C14:1) + Water → sn-Glycero-3-phosphoethanolamine + proton + tetradecenoate (n-C14:1) in the cytosol. Lysophospholipase L2 (2-acylglycerophosphoethanolamine, n-C14:1) (EC 3.1.1.5), encoded by WP_000487682.1 or SEEE0631_RS41890.
- 2-Acyl-sn-glycero-3-phosphoethanolamine (n-C16:0) + Water → sn-Glycero-3-phosphoethanolamine + proton + Hexadecanoate (n-C16:0) in the cytosol. Lysophospholipase L2 (2-acylglycerophosphoethanolamine, n-C16:0) (EC 3.1.1.5), encoded by WP_000487682.1 or SEEE0631_RS41890.
- 2-Acyl-sn-glycero-3-phosphoethanolamine (n-C16:1) + Water → sn-Glycero-3-phosphoethanolamine + proton + Hexadecenoate (n-C16:1) in the cytosol. Lysophospholipase L2 (2-acylglycerophosphoethanolamine, n-C16:1) (EC 3.1.1.5), encoded by SEEE0631_RS41890 or WP_000487682.1.
- 2-Acyl-sn-glycero-3-phosphoethanolamine (n-C18:0) + Water → sn-Glycero-3-phosphoethanolamine + proton + octadecanoate (n-C18:0) in the cytosol. Lysophospholipase L2 (2-acylglycerophosphoethanolamine, n-C18:0) (EC 3.1.1.5), encoded by SEEE0631_RS41890 or WP_000487682.1.
- 2-Acyl-sn-glycero-3-phosphoethanolamine (n-C18:1) + Water → sn-Glycero-3-phosphoethanolamine + proton + octadecenoate (n-C18:1) in the cytosol. Lysophospholipase L2 (2-acylglycerophosphoethanolamine, n-C18:1) (EC 3.1.1.5), encoded by SEEE0631_RS41890 or WP_000487682.1.
- 2-Acyl-sn-glycero-3-phosphoglycerol (n-C12:0) + Water → laurate + Glycerophosphoglycerol + proton in the cytosol. Lysophospholipase L2 (2-acylglycerophosphoglycerol, n-C12:0) (EC 3.1.1.5), encoded by WP_000487682.1 or SEEE0631_RS41890.
- 2-Acyl-sn-glycero-3-phosphoglycerol (n-C14:0) + Water → Glycerophosphoglycerol + proton + tetradecanoate (n-C14:0) in the cytosol. Lysophospholipase L2 (2-acylglycerophosphoglycerol, n-C14:0) (EC 3.1.1.5), encoded by WP_000487682.1 or SEEE0631_RS41890.
- 2-Acyl-sn-glycero-3-phosphoglycerol (n-C14:1) + Water → Glycerophosphoglycerol + proton + tetradecenoate (n-C14:1) in the cytosol. Lysophospholipase L2 (2-acylglycerophosphoglycerol, n-C14:1) (EC 3.1.1.5), encoded by WP_000487682.1 or SEEE0631_RS41890.
- 2-Acyl-sn-glycero-3-phosphoglycerol (n-C16:0) + Water → Glycerophosphoglycerol + proton + Hexadecanoate (n-C16:0) in the cytosol. Lysophospholipase L2 (2-acylglycerophosphoglycerol, n-C16:0) (EC 3.1.1.5), encoded by WP_000487682.1 or SEEE0631_RS41890.
- 2-Acyl-sn-glycero-3-phosphoglycerol (n-C16:1) + Water → Glycerophosphoglycerol + proton + Hexadecenoate (n-C16:1) in the cytosol. Lysophospholipase L2 (2-acylglycerophosphoglycerol, n-C16:1) (EC 3.1.1.5), encoded by SEEE0631_RS41890 or WP_000487682.1.
- 2-Acyl-sn-glycero-3-phosphoglycerol (n-C18:0) + Water → Glycerophosphoglycerol + proton + octadecanoate (n-C18:0) in the cytosol. Lysophospholipase L2 (2-acylglycerophosphoglycerol, n-C18:0) (EC 3.1.1.5), encoded by SEEE0631_RS41890 or WP_000487682.1.
- 2-Acyl-sn-glycero-3-phosphoglycerol (n-C18:1) + Water → Glycerophosphoglycerol + proton + octadecenoate (n-C18:1) in the cytosol. Lysophospholipase L2 (2-acylglycerophosphoglycerol, n-C18:1) (EC 3.1.1.5), encoded by SEEE0631_RS41890 or WP_000487682.1.
- Water + Serine phosphoethanolamine ⇌ O-phosphonatoethanaminium(1-) + proton + L-serine in the cytosol. Serine-phosphoethanolamine ethanolaminephosphohydrolase, encoded by SEEE0631_RS45110.
- CTP + O-phosphonatoethanaminium(1-) + proton → CDP-ethanolamine(1-) + Diphosphate in the cytosol. Phosphoethanolamine Cytidyltransferase (EC 2.7.7.14), encoded by SEEE0631_RS39780.
- 1-alkyl 2-acylglycerol + CDP-ethanolamine(1-) + proton → 1-alkyl 2-acylglycerol 3-phosphoethanolamine + CMP + Water in the cytosol. Alkyl Acylglycerol Phosphoethanolamine Transferase, encoded by WP_000964141.1 or SEEE0631_RS26805.
- S-Adenosyl-L-methionine + O-phosphonatoethanaminium(1-) ⇌ N-methylethanolaminium phosphate(1-) + S-Adenosyl-L-homocysteine + proton in the cytosol. S-Adenosyl-L-Methionine:Ethanolamine-Phosphate N-Methyltransferase (EC 2.1.1.103), encoded by WP_000138962.1.
- N-methylethanolaminium phosphate(1-) + CTP + proton ⇌ CDP-N-methylethanolamine + Diphosphate in the cytosol. CTP:N-methylethanolamine-phosphate cytidylyltransferase, encoded by WP_000741653.1 or SEEE0631_RS43815.